One subsystem of Model Exported from COBRA Toolbox (emilpaulitz/PCM), a genome-scale metabolic model of an organism or community that the file does not name: 6 reactions and 2 genes.

reaction | equation | compartment | EC | gene rule | PMID
violaxanthin-neoxanthin isomerase (epoxide-opening) | Violaxanthin + 0.44804 prot_standard -> neoxanthin | chloroplast | 5.3.99.9 | - | -
violaxanthin-neoxanthin isomerase (epoxide-opening) (reversible) | neoxanthin + 0.44804 prot_standard -> Violaxanthin | chloroplast | 5.3.99.9 | - | -
rxn04758 | neoxanthin + 8.47593 prot_G01076 -> 9'-cis-Neoxanthin | chloroplast | 1.14.15.24 | ATBla_1_4G32560 | -
R06949 (reversible) | 9'-cis-Neoxanthin + 8.47593 prot_G01076 -> neoxanthin | chloroplast | 1.14.15.24 | ATBla_1_4G32560 | -
rxn04758 | neoxanthin + 0.335409 prot_G01412 -> 9'-cis-Neoxanthin | chloroplast | 1.14.15.24 | ATBla_1_5G51340 | -
R06949 (reversible) | 9'-cis-Neoxanthin + 0.335409 prot_G01412 -> neoxanthin | chloroplast | 1.14.15.24 | ATBla_1_5G51340 | -

Subsystem: MetaCyc:neoxanthin biosynthesis